eciCG875 (xueliang20/MPECMM): Lysine metabolism
Organism: Corynebacterium glutamicum ATCC 13032
6 reactions.
The model file names no subsystems; reactions are grouped by the subsystem or pathway that their identifiers have in BiGG, VMH, KEGG or MetaCyc, so a group may be only a fragment of its pathway.

- 2-Oxoglutarate + 5-Aminopentanoate → L-Glutamate + 5-Oxopentanoate in the cytosol. 5-aminopentanoate:2-oxoglutarate aminotransferase (EC 2.6.1.48), no gene assigned. Closed in the default model.
- H2O + Nicotinamide adenine dinucleotide + 5-Oxopentanoate → 2 H+ + Nicotinamide adenine dinucleotide - reduced + Glutarate in the cytosol. Glutarate-semialdehyde:NAD+ oxidoreductase (EC 1.2.1.20), no gene assigned. Closed in the default model.
- H2O [cytosol] + Nicotinamide adenine dinucleotide [cytosol] + 5-Oxopentanoate [cytosol] + 2.08874e-05 prot_Q8NU89 → 2 H+ [cytosol] + Nicotinamide adenine dinucleotide - reduced [cytosol] + Glutarate [cytosol]. Glutarate-semialdehyde:NAD+ oxidoreductase (EC 1.2.1.20), no gene assigned.
- H+ + Flavin adenine dinucleotide oxidized + Glutaryl-CoA mitochondria → CO2 + Flavin adenine dinucleotide reduced + Crotonoyl-CoA in the cytosol. Glutaryl-CoA dehydrogenase (citosol) (EC 1.3.8.6, 1.3.99.7), no gene assigned. Closed in the default model.
- 2-Oxoglutarate [cytosol] + 5-Aminopentanoate [cytosol] + 7.36811e-05 prot_Q8NT35 → L-Glutamate [cytosol] + 5-Oxopentanoate [cytosol]. 5-aminopentanoate:2-oxoglutarate aminotransferase (EC 2.6.1.48), no gene assigned.
- H+ [cytosol] + Flavin adenine dinucleotide oxidized [cytosol] + Glutaryl-CoA mitochondria [cytosol] + 0.000141276 prot_Q8NTL8 → CO2 [cytosol] + Flavin adenine dinucleotide reduced [cytosol] + Crotonoyl-CoA [cytosol]. Glutaryl-CoA dehydrogenase (citosol) (EC 1.3.8.6, 1.3.99.7), no gene assigned.